# Pentose phosphate pathway - Mycobacterium canettii CIPT 140070008
KEGG pathway mcv00030
Organism: Mycobacterium canettii CIPT 140070008 (Prokaryotes > Bacteria > Actinomycetota > Mycobacterium)
The steps and any description are KEGG's general ones. This genome's genes are matched to them by orthology.
Class: Metabolism > Carbohydrate metabolism

Pentose phosphate pathway (Pentose phosphate cycle) (module M00004, complete in this genome)
1. beta-D-Glucose 6-phosphate => D-Glucono-1,5-lactone 6-phosphate. beta-D-Glucose 6-phosphate + NADP+ <=> D-Glucono-1,5-lactone 6-phosphate + NADPH + H+ (R02736, EC 1.1.1.363, 1.1.1.49). Catalysed by glucose-6-phosphate 1-dehydrogenase: zwf (BN43_30181), zwf (BN43_30558). Alternatively: beta-D-Glucose 6-phosphate + NAD+ <=> D-Glucono-1,5-lactone 6-phosphate + NADH + H+ (R10907, EC 1.1.1.363). Catalysed by glucose-6-phosphate 1-dehydrogenase: zwf.
2. D-Glucono-1,5-lactone 6-phosphate => 6-Phospho-D-gluconate. D-Glucono-1,5-lactone 6-phosphate + H2O <=> 6-Phospho-D-gluconate (R02035, EC 3.1.1.31). Catalysed by 6-phosphogluconolactonase: devB (BN43_30555).
3. 6-Phospho-D-gluconate => D-Ribulose 5-phosphate. 6-Phospho-D-gluconate + NADP+ <=> D-Ribulose 5-phosphate + CO2 + NADPH + H+ (R01528, EC 1.1.1.44). Catalysed by 6-phosphogluconate dehydrogenase: gnd (BN43_30182), gnd (BN43_30984). Alternatively: 6-Phospho-D-gluconate + NAD+ <=> D-Ribulose 5-phosphate + CO2 + NADH + H+ (R10221, EC 1.1.1.343). Catalysed by 6-phosphogluconate dehydrogenase: gnd.
4. D-Ribulose 5-phosphate <=> D-Xylulose 5-phosphate (R01529, EC 5.1.3.1). Catalysed by ribulose-phosphate 3-epimerase: rpe (BN43_30516).
5. From the product of step 3: D-Ribulose 5-phosphate <=> D-Ribose 5-phosphate. D-Ribose 5-phosphate <=> D-Ribulose 5-phosphate (R01056, EC 5.3.1.6). Catalysed by ribose 5-phosphate isomerase B: rpiB (BN43_40127).
6. D-Ribose 5-phosphate + D-Xylulose 5-phosphate <=> Sedoheptulose 7-phosphate + D-Glyceraldehyde 3-phosphate. Sedoheptulose 7-phosphate + D-Glyceraldehyde 3-phosphate <=> D-Ribose 5-phosphate + D-Xylulose 5-phosphate (R01641, EC 2.2.1.1). Catalysed by transketolase: tkt (BN43_30560).
7. Sedoheptulose 7-phosphate + D-Glyceraldehyde 3-phosphate <=> D-Erythrose 4-phosphate + D-Fructose 6-phosphate (R08575, EC 2.2.1.2). Catalysed by transaldolase: tal (BN43_30559).
8. D-Erythrose 4-phosphate + D-Xylulose 5-phosphate <=> D-Fructose 6-phosphate + D-Glyceraldehyde 3-phosphate. D-Fructose 6-phosphate + D-Glyceraldehyde 3-phosphate <=> D-Erythrose 4-phosphate + D-Xylulose 5-phosphate (R01067, EC 2.2.1.1). Catalysed by transketolase: tkt.
9. D-Fructose 6-phosphate <=> alpha-D-Glucose 6-phosphate. alpha-D-Glucose 6-phosphate <=> D-Fructose 6-phosphate (R13199, EC 5.3.1.9). Catalysed by glucose-6-phosphate isomerase: pgi (BN43_20421).
10. alpha-D-Glucose 6-phosphate <=> beta-D-Glucose 6-phosphate (R02739, EC 5.3.1.9). Catalysed by glucose-6-phosphate isomerase: pgi.

Formaldehyde assimilation, ribulose monophosphate pathway (module M00345, partly present)
1. D-Ribulose 5-phosphate + Formaldehyde <=> D-arabino-Hex-3-ulose 6-phosphate. Reaction R05338. No gene is listed for this step.
2. D-arabino-Hex-3-ulose 6-phosphate <=> D-Fructose 6-phosphate. Reaction R05339. No gene is listed for this step.
3. D-Fructose 6-phosphate => D-Fructose 1,6-bisphosphate. ATP + D-Fructose 6-phosphate <=> ADP + D-Fructose 1,6-bisphosphate (R00756, EC 2.7.1.11). Catalysed by 6-phosphofructokinase 2: pfkB (BN43_31214); ATP-dependent phosphofructokinase / diphosphate-dependent phosphofructokinase: pfkA (BN43_40724).
4. D-Fructose 1,6-bisphosphate <=> D-Glyceraldehyde 3-phosphate. D-Fructose 1,6-bisphosphate <=> Glycerone phosphate + D-Glyceraldehyde 3-phosphate (R01068, EC 4.1.2.13). Catalysed by fructose-bisphosphate aldolase, class II: fba (BN43_10396).

Further reactions
D-Ribose 5-phosphate <=> 5-Phospho-alpha-D-ribose 1-diphosphate. ATP + D-Ribose 5-phosphate <=> AMP + 5-Phospho-alpha-D-ribose 1-diphosphate (R01049, EC 2.7.6.1). Catalysed by ribose-phosphate pyrophosphokinase: prsA (BN43_30044).
D-Fructose 6-phosphate <=> D-Fructose 1,6-bisphosphate. Diphosphate + D-Fructose 6-phosphate <=> Orthophosphate + D-Fructose 1,6-bisphosphate (R00764, EC 2.7.1.90). Catalysed by ATP-dependent phosphofructokinase / diphosphate-dependent phosphofructokinase: pfkA.
D-Fructose 1,6-bisphosphate => D-Fructose 6-phosphate. D-Fructose 1,6-bisphosphate + H2O <=> D-Fructose 6-phosphate + Orthophosphate (R00762, EC 3.1.3.11). Catalysed by fructose-1,6-bisphosphatase II: BN43_30155; fructose-bisphosphatase: gpm (BN43_60219).
alpha-D-Glucose 6-phosphate <=> beta-D-Fructose 6-phosphate (R02740, EC 5.3.1.9). Catalysed by glucose-6-phosphate isomerase: pgi.
D-Ribose <=> D-Ribose 5-phosphate. ATP + D-Ribose <=> ADP + D-Ribose 5-phosphate (R01051, EC 2.7.1.15). Catalysed by ribokinase: rbsK (BN43_40095).
alpha-D-Ribose 1-phosphate <=> D-Ribose 5-phosphate (R01057, EC 5.4.2.2). Catalysed by phosphoglucomutase: pgm (BN43_60057).
2-Deoxy-D-ribose 5-phosphate <=> D-Glyceraldehyde 3-phosphate. 2-Deoxy-D-ribose 5-phosphate <=> D-Glyceraldehyde 3-phosphate + Acetaldehyde (R01066, EC 4.1.2.4). Catalysed by deoxyribose-phosphate aldolase: deoC (BN43_10519).
Deoxyribose <=> 2-Deoxy-D-ribose 5-phosphate. 2-Deoxy-D-ribose 5-phosphate + ADP <=> Deoxyribose + ATP (R02750, EC 2.7.1.15). Catalysed by ribokinase: rbsK.

Modules complete in this genome
Pentose phosphate pathway (Pentose phosphate cycle) (M00004)
PRPP biosynthesis, ribose-5P => PRPP (M00005)
Pentose phosphate pathway, oxidative phase, glucose-6P => ribulose-5P (M00006)
Pentose phosphate pathway, non-oxidative phase, fructose-6P => ribose-5P (M00007)
